One subsystem of 1321940.5 (emmamglass/Bacterial_Pathogens_GENRE_Database), a genome-scale metabolic model of Helicobacter pylori UM066: 9 reactions and 6 genes.
The model file names no subsystems; reactions are grouped by the subsystem or pathway that their identifiers have in BiGG, VMH, KEGG or MetaCyc, so a group may be only a fragment of its pathway.
Gene identifiers with a prefix, such as hpyu:K751_04695, appear to be sequence matches in KEGG and can belong to other species.

1. 3,4-Dihydroxy-2-butanone 4-phosphate synthase, EC 4.1.99.12
   D-Ribulose5-phosphate -> 3-4-dihydroxy-2-butanone4-phosphate + Formate + H+  (cytosol)
   Genes: hpyu:K751_04695

2. 5-amino-6-(D-ribitylamino)uracil butanedionetransferase, EC 2.5.1.78
   4--1-D-Ribitylamino-5-aminouracil + 3-4-dihydroxy-2-butanone4-phosphate -> 2 H2O + Phosphate + H+ + 6-7-Dimethyl-8--1-D-ribityllumazine  (cytosol)
   Genes: hpf:HPF30_0002

3. 6,7-Dimethyl-8-(1-D-ribityl)lumazine:6,7-dimethyl-8-(1-D-ribityl), EC 2.5.1.9
   2 6-7-Dimethyl-8--1-D-ribityllumazine + H+ -> Riboflavin + 4--1-D-Ribitylamino-5-aminouracil  (cytosol)
   Genes: hpyu:K751_07845

4. ATP:riboflavin 5'-phosphotransferase, EC 2.7.1.26
   ATP + Riboflavin <-> FMN + ADP  (cytosol)
   Genes: hpyu:K751_05650

5. ATP:FMN adenylyltransferase, EC 2.7.7.2
   ATP + FMN -> PPi + FAD  (cytosol)
   Genes: hpyu:K751_05650

6. GTP 7,8-8,9-dihydrolase (diphosphate-forming), EC 3.5.4.25
   3 H2O + GTP -> 2,5-Diamino-6-(5'-phosphoribosylamino)-4-pyrimidineone + PPi + Formate + 3 H+  (cytosol)
   Genes: hpyu:K751_04695 or hpyu:K751_04685

7. 2,5-Diamino-6-hydroxy-4-(5-phosphoribosylamino)-pyrimidine 2-aminohydrolase, EC 3.5.4.26
   H2O + H+ + 2,5-Diamino-6-(5'-phosphoribosylamino)-4-pyrimidineone -> 5-Amino-6--5-phosphoribosylaminouracil + NH3  (cytosol)
   Genes: hpyu:K751_00230

8. 5-Amino-6-(5-Phosphoribitylamino)Uracil:Nadp+ 1'-Oxidoreductase, EC 1.1.1.193
   5-Amino-6--5-phosphoribitylaminouracil + NADP <-> NADPH + H+ + 5-Amino-6--5-phosphoribosylaminouracil  (cytosol)
   Genes: hpyu:K751_00230

9. pyrimidine phosphatase, EC 3.1.3.-, 3.1.3.104
   H2O + 5-Amino-6--5-phosphoribitylaminouracil -> Phosphate + 4--1-D-Ribitylamino-5-aminouracil  (cytosol)

Genes: hpyu:K751_04695, hpyu:K751_04685, hpyu:K751_00230, hpyu:K751_07845, hpyu:K751_05650, hpf:HPF30_0002

Subsystem: Riboflavin metabolism